Transport reactions in an organism that the file does not name (part 28 of 34)
Subsystem of ecMouseGEM_batch (ecModels, model), a genome-scale metabolic model of an organism that the file does not name. It holds 8332 reactions and 580 genes.

7157. Transport of HisLysThr, Extracellular (reversible)
   H+ [cytosol] + Histidyl-Lysyl-Threonine [cytosol] -> H+ [extracellular] + Histidyl-Lysyl-Threonine [extracellular]
   Genes: Slc15a1 or Slc15a2

7158. Transport of HisLysVal, Extracellular
   H+ [extracellular] + Histidyl-Lysyl-Valine [extracellular] -> H+ [cytosol] + Histidyl-Lysyl-Valine [cytosol]
   Genes: Slc15a1 or Slc15a2

7159. Transport of HisLysVal, Extracellular (reversible)
   H+ [cytosol] + Histidyl-Lysyl-Valine [cytosol] -> H+ [extracellular] + Histidyl-Lysyl-Valine [extracellular]
   Genes: Slc15a1 or Slc15a2

7160. Transport of HisMet, Extracellular
   H+ [extracellular] + Histidyl-Methionine [extracellular] -> H+ [cytosol] + Histidyl-Methionine [cytosol]
   Genes: Slc15a1 or Slc15a2

7161. Transport of HisMet, Extracellular (reversible)
   H+ [cytosol] + Histidyl-Methionine [cytosol] -> H+ [extracellular] + Histidyl-Methionine [extracellular]
   Genes: Slc15a1 or Slc15a2

7162. Transport of HisMetGln, Extracellular
   H+ [extracellular] + Histidyl-Methionyl-Glutamine [extracellular] -> H+ [cytosol] + Histidyl-Methionyl-Glutamine [cytosol]
   Genes: Slc15a1 or Slc15a2

7163. Transport of HisMetGln, Extracellular (reversible)
   H+ [cytosol] + Histidyl-Methionyl-Glutamine [cytosol] -> H+ [extracellular] + Histidyl-Methionyl-Glutamine [extracellular]
   Genes: Slc15a1 or Slc15a2

7164. Transport of HisPheArg, Extracellular
   H+ [extracellular] + Histidyl-Phenylalanyl-Arginine [extracellular] -> H+ [cytosol] + Histidyl-Phenylalanyl-Arginine [cytosol]
   Genes: Slc15a1 or Slc15a2

7165. Transport of HisPheArg, Extracellular (reversible)
   H+ [cytosol] + Histidyl-Phenylalanyl-Arginine [cytosol] -> H+ [extracellular] + Histidyl-Phenylalanyl-Arginine [extracellular]
   Genes: Slc15a1 or Slc15a2

7166. Transport of HisProLys, Extracellular
   H+ [extracellular] + Histidyl-Prolyl-Lysine [extracellular] -> H+ [cytosol] + Histidyl-Prolyl-Lysine [cytosol]
   Genes: Slc15a1 or Slc15a2

7167. Transport of HisProLys, Extracellular (reversible)
   H+ [cytosol] + Histidyl-Prolyl-Lysine [cytosol] -> H+ [extracellular] + Histidyl-Prolyl-Lysine [extracellular]
   Genes: Slc15a1 or Slc15a2

7168. Transport of HisTrpHis, Extracellular
   H+ [extracellular] + Histidyl-Tryptophanyl-Histidine [extracellular] -> H+ [cytosol] + Histidyl-Tryptophanyl-Histidine [cytosol]
   Genes: Slc15a1 or Slc15a2

7169. Transport of HisTrpHis, Extracellular (reversible)
   H+ [cytosol] + Histidyl-Tryptophanyl-Histidine [cytosol] -> H+ [extracellular] + Histidyl-Tryptophanyl-Histidine [extracellular]
   Genes: Slc15a1 or Slc15a2

7170. Transport of IleArgIle, Extracellular
   H+ [extracellular] + Isoleucyl-Arginyl-Isoleucine [extracellular] -> H+ [cytosol] + Isoleucyl-Arginyl-Isoleucine [cytosol]
   Genes: Slc15a1 or Slc15a2

7171. Transport of IleArgIle, Extracellular (reversible)
   H+ [cytosol] + Isoleucyl-Arginyl-Isoleucine [cytosol] -> H+ [extracellular] + Isoleucyl-Arginyl-Isoleucine [extracellular]
   Genes: Slc15a1 or Slc15a2

7172. Transport of IleAsnHis, Extracellular
   H+ [extracellular] + Isoleucyl-Asparaginyl-Histidine [extracellular] -> H+ [cytosol] + Isoleucyl-Asparaginyl-Histidine [cytosol]
   Genes: Slc15a1 or Slc15a2

7173. Transport of IleAsnHis, Extracellular (reversible)
   H+ [cytosol] + Isoleucyl-Asparaginyl-Histidine [cytosol] -> H+ [extracellular] + Isoleucyl-Asparaginyl-Histidine [extracellular]
   Genes: Slc15a1 or Slc15a2

7174. Transport of IleAsp, Extracellular
   H+ [extracellular] + Isolecyl-Aspartate [extracellular] -> H+ [cytosol] + Isolecyl-Aspartate [cytosol]
   Genes: Slc15a1 or Slc15a2

7175. Transport of IleAsp, Extracellular (reversible)
   H+ [cytosol] + Isolecyl-Aspartate [cytosol] -> H+ [extracellular] + Isolecyl-Aspartate [extracellular]
   Genes: Slc15a1 or Slc15a2

7176. Transport of IleGlnGlu, Extracellular
   H+ [extracellular] + Isolecyl-Glutaminyl-Glutamate [extracellular] -> H+ [cytosol] + Isolecyl-Glutaminyl-Glutamate [cytosol]
   Genes: Slc15a1 or Slc15a2

7177. Transport of IleGlnGlu, Extracellular (reversible)
   H+ [cytosol] + Isolecyl-Glutaminyl-Glutamate [cytosol] -> H+ [extracellular] + Isolecyl-Glutaminyl-Glutamate [extracellular]
   Genes: Slc15a1 or Slc15a2

7178. Transport of IleGlyArg, Extracellular
   H+ [extracellular] + Isolecyl-Glycyl-Arginine [extracellular] -> H+ [cytosol] + Isolecyl-Glycyl-Arginine [cytosol]
   Genes: Slc15a1 or Slc15a2

7179. Transport of IleGlyArg, Extracellular (reversible)
   H+ [cytosol] + Isolecyl-Glycyl-Arginine [cytosol] -> H+ [extracellular] + Isolecyl-Glycyl-Arginine [extracellular]
   Genes: Slc15a1 or Slc15a2

7180. Transport of IleProLys, Extracellular
   H+ [extracellular] + Isolecyl-Prolyl-Lysine [extracellular] -> H+ [cytosol] + Isolecyl-Prolyl-Lysine [cytosol]
   Genes: Slc15a1 or Slc15a2

7181. Transport of IleProLys, Extracellular (reversible)
   H+ [cytosol] + Isolecyl-Prolyl-Lysine [cytosol] -> H+ [extracellular] + Isolecyl-Prolyl-Lysine [extracellular]
   Genes: Slc15a1 or Slc15a2

7182. Transport of IleSerArg, Extracellular
   H+ [extracellular] + Isolecyl-Seryl-Arginine [extracellular] -> H+ [cytosol] + Isolecyl-Seryl-Arginine [cytosol]
   Genes: Slc15a1 or Slc15a2

7183. Transport of IleSerArg, Extracellular (reversible)
   H+ [cytosol] + Isolecyl-Seryl-Arginine [cytosol] -> H+ [extracellular] + Isolecyl-Seryl-Arginine [extracellular]
   Genes: Slc15a1 or Slc15a2

7184. Transport of IleTrptyr, Extracellular
   H+ [extracellular] + Isolecyl-Tryptophanyl-Tyrosine [extracellular] -> H+ [cytosol] + Isolecyl-Tryptophanyl-Tyrosine [cytosol]
   Genes: Slc15a1 or Slc15a2

7185. Transport of IleTrptyr, Extracellular (reversible)
   H+ [cytosol] + Isolecyl-Tryptophanyl-Tyrosine [cytosol] -> H+ [extracellular] + Isolecyl-Tryptophanyl-Tyrosine [extracellular]
   Genes: Slc15a1 or Slc15a2

7186. Transport of LeuAlaArg, Extracellular
   H+ [extracellular] + Leucyl-Alanyl-Arginine [extracellular] -> H+ [cytosol] + Leucyl-Alanyl-Arginine [cytosol]
   Genes: Slc15a1 or Slc15a2

7187. Transport of LeuAlaArg, Extracellular (reversible)
   H+ [cytosol] + Leucyl-Alanyl-Arginine [cytosol] -> H+ [extracellular] + Leucyl-Alanyl-Arginine [extracellular]
   Genes: Slc15a1 or Slc15a2

7188. Transport of LeuAsnAsp, Extracellular
   H+ [extracellular] + Leucyl-Asparaginyl-Aspartate [extracellular] -> H+ [cytosol] + Leucyl-Asparaginyl-Aspartate [cytosol]
   Genes: Slc15a1 or Slc15a2

7189. Transport of LeuAsnAsp, Extracellular (reversible)
   H+ [cytosol] + Leucyl-Asparaginyl-Aspartate [cytosol] -> H+ [extracellular] + Leucyl-Asparaginyl-Aspartate [extracellular]
   Genes: Slc15a1 or Slc15a2

7190. Transport of LeuAspLys, Extracellular
   H+ [extracellular] + Leucyl-Aspartyl-Lysine [extracellular] -> H+ [cytosol] + Leucyl-Aspartyl-Lysine [cytosol]
   Genes: Slc15a1 or Slc15a2

7191. Transport of LeuAspLys, Extracellular (reversible)
   H+ [cytosol] + Leucyl-Aspartyl-Lysine [cytosol] -> H+ [extracellular] + Leucyl-Aspartyl-Lysine [extracellular]
   Genes: Slc15a1 or Slc15a2

7192. Transport of LeuLeuTrp, Extracellular
   H+ [extracellular] + Leucyl-Leucyl-Tryptophan [extracellular] -> H+ [cytosol] + Leucyl-Leucyl-Tryptophan [cytosol]
   Genes: Slc15a1 or Slc15a2

7193. Transport of LeuLeuTrp, Extracellular (reversible)
   H+ [cytosol] + Leucyl-Leucyl-Tryptophan [cytosol] -> H+ [extracellular] + Leucyl-Leucyl-Tryptophan [extracellular]
   Genes: Slc15a1 or Slc15a2

7194. Transport of LeuPro, Extracellular
   H+ [extracellular] + Leucyl-Proline [extracellular] -> H+ [cytosol] + Leucyl-Proline [cytosol]
   Genes: Slc15a1 or Slc15a2

7195. Transport of LeuPro, Extracellular (reversible)
   H+ [cytosol] + Leucyl-Proline [cytosol] -> H+ [extracellular] + Leucyl-Proline [extracellular]
   Genes: Slc15a1 or Slc15a2

7196. Transport of LeuProArg, Extracellular
   H+ [extracellular] + Leucyl-Prolyl-Arginine [extracellular] -> H+ [cytosol] + Leucyl-Prolyl-Arginine [cytosol]
   Genes: Slc15a1 or Slc15a2

7197. Transport of LeuProArg, Extracellular (reversible)
   H+ [cytosol] + Leucyl-Prolyl-Arginine [cytosol] -> H+ [extracellular] + Leucyl-Prolyl-Arginine [extracellular]
   Genes: Slc15a1 or Slc15a2

7198. Transport of LeuSerTrp, Extracellular
   H+ [extracellular] + Leucyl-Seryl-Tryptophan [extracellular] -> H+ [cytosol] + Leucyl-Seryl-Tryptophan [cytosol]
   Genes: Slc15a1 or Slc15a2

7199. Transport of LeuSerTrp, Extracellular (reversible)
   H+ [cytosol] + Leucyl-Seryl-Tryptophan [cytosol] -> H+ [extracellular] + Leucyl-Seryl-Tryptophan [extracellular]
   Genes: Slc15a1 or Slc15a2

7200. Transport of LeuTrp, Extracellular
   H+ [extracellular] + Leucyl-Tryptophan [extracellular] -> H+ [cytosol] + Leucyl-Tryptophan [cytosol]
   Genes: Slc15a1 or Slc15a2

7201. Transport of LeuTrp, Extracellular (reversible)
   H+ [cytosol] + Leucyl-Tryptophan [cytosol] -> H+ [extracellular] + Leucyl-Tryptophan [extracellular]
   Genes: Slc15a1 or Slc15a2

7202. Transport of LeuTrpArg, Extracellular
   H+ [extracellular] + Leucyl-Tryptophanyl-Arginine [extracellular] -> H+ [cytosol] + Leucyl-Tryptophanyl-Arginine [cytosol]
   Genes: Slc15a1 or Slc15a2

7203. Transport of LeuTrpArg, Extracellular (reversible)
   H+ [cytosol] + Leucyl-Tryptophanyl-Arginine [cytosol] -> H+ [extracellular] + Leucyl-Tryptophanyl-Arginine [extracellular]
   Genes: Slc15a1 or Slc15a2

7204. Transport of Leutyrtyr, Extracellular
   H+ [extracellular] + Leucyl-Tyrosyl-Tyrosine [extracellular] -> H+ [cytosol] + Leucyl-Tyrosyl-Tyrosine [cytosol]
   Genes: Slc15a1 or Slc15a2

7205. Transport of Leutyrtyr, Extracellular (reversible)
   H+ [cytosol] + Leucyl-Tyrosyl-Tyrosine [cytosol] -> H+ [extracellular] + Leucyl-Tyrosyl-Tyrosine [extracellular]
   Genes: Slc15a1 or Slc15a2

7206. Transport of LeuVal, Extracellular
   H+ [extracellular] + Leucyl-Valine [extracellular] -> H+ [cytosol] + Leucyl-Valine [cytosol]
   Genes: Slc15a1 or Slc15a2

7207. Transport of LeuVal, Extracellular (reversible)
   H+ [cytosol] + Leucyl-Valine [cytosol] -> H+ [extracellular] + Leucyl-Valine [extracellular]
   Genes: Slc15a1 or Slc15a2

7208. Transport of LysArgLeu, Extracellular
   H+ [extracellular] + Lysyl-Arginyl-Leucine [extracellular] -> H+ [cytosol] + Lysyl-Arginyl-Leucine [cytosol]
   Genes: Slc15a1 or Slc15a2

7209. Transport of LysArgLeu, Extracellular (reversible)
   H+ [cytosol] + Lysyl-Arginyl-Leucine [cytosol] -> H+ [extracellular] + Lysyl-Arginyl-Leucine [extracellular]
   Genes: Slc15a1 or Slc15a2

7210. Transport of LysCysHis, Extracellular
   H+ [extracellular] + Lysyl-Cysteinyl-Histidine [extracellular] -> H+ [cytosol] + Lysyl-Cysteinyl-Histidine [cytosol]
   Genes: Slc15a1 or Slc15a2

7211. Transport of LysCysHis, Extracellular (reversible)
   H+ [cytosol] + Lysyl-Cysteinyl-Histidine [cytosol] -> H+ [extracellular] + Lysyl-Cysteinyl-Histidine [extracellular]
   Genes: Slc15a1 or Slc15a2

7212. Transport of LysGlnPhe, Extracellular
   H+ [extracellular] + Lysyl-Glutaminyl-Phenylalanine [extracellular] -> H+ [cytosol] + Lysyl-Glutaminyl-Phenylalanine [cytosol]
   Genes: Slc15a1 or Slc15a2

7213. Transport of LysGlnPhe, Extracellular (reversible)
   H+ [cytosol] + Lysyl-Glutaminyl-Phenylalanine [cytosol] -> H+ [extracellular] + Lysyl-Glutaminyl-Phenylalanine [extracellular]
   Genes: Slc15a1 or Slc15a2

7214. Transport of LysGluGlu, Extracellular
   H+ [extracellular] + Lysyl-Glutamyl-Glutamate [extracellular] -> H+ [cytosol] + Lysyl-Glutamyl-Glutamate [cytosol]
   Genes: Slc15a1 or Slc15a2

7215. Transport of LysGluGlu, Extracellular (reversible)
   H+ [cytosol] + Lysyl-Glutamyl-Glutamate [cytosol] -> H+ [extracellular] + Lysyl-Glutamyl-Glutamate [extracellular]
   Genes: Slc15a1 or Slc15a2

7216. Transport of LysLysLys, Extracellular
   H+ [extracellular] + Lysyl-Lysyl-Lysine [extracellular] -> H+ [cytosol] + Lysyl-Lysyl-Lysine [cytosol]
   Genes: Slc15a1 or Slc15a2

7217. Transport of LysLysLys, Extracellular (reversible)
   H+ [cytosol] + Lysyl-Lysyl-Lysine [cytosol] -> H+ [extracellular] + Lysyl-Lysyl-Lysine [extracellular]
   Genes: Slc15a1 or Slc15a2

7218. Transport of LysPheIle, Extracellular
   H+ [extracellular] + Lysyl-Phenylalanyl-Isoleucine [extracellular] -> H+ [cytosol] + Lysyl-Phenylalanyl-Isoleucine [cytosol]
   Genes: Slc15a1 or Slc15a2

7219. Transport of LysPheIle, Extracellular (reversible)
   H+ [cytosol] + Lysyl-Phenylalanyl-Isoleucine [cytosol] -> H+ [extracellular] + Lysyl-Phenylalanyl-Isoleucine [extracellular]
   Genes: Slc15a1 or Slc15a2

7220. Transport of LysTrpArg, Extracellular
   H+ [extracellular] + Lysyl-Tryptophanyl-Arginine [extracellular] -> H+ [cytosol] + Lysyl-Tryptophanyl-Arginine [cytosol]
   Genes: Slc15a1 or Slc15a2

7221. Transport of LysTrpArg, Extracellular (reversible)
   H+ [cytosol] + Lysyl-Tryptophanyl-Arginine [cytosol] -> H+ [extracellular] + Lysyl-Tryptophanyl-Arginine [extracellular]
   Genes: Slc15a1 or Slc15a2

7222. Transport of LystyrIle, Extracellular
   H+ [extracellular] + Lysyl-Tyrosyl-Isoleucine [extracellular] -> H+ [cytosol] + Lysyl-Tyrosyl-Isoleucine [cytosol]
   Genes: Slc15a1 or Slc15a2

7223. Transport of LystyrIle, Extracellular (reversible)
   H+ [cytosol] + Lysyl-Tyrosyl-Isoleucine [cytosol] -> H+ [extracellular] + Lysyl-Tyrosyl-Isoleucine [extracellular]
   Genes: Slc15a1 or Slc15a2

7224. Transport of LysValPhe, Extracellular
   H+ [extracellular] + Lysyl-Valyl-Phenylalanine [extracellular] -> H+ [cytosol] + Lysyl-Valyl-Phenylalanine [cytosol]
   Genes: Slc15a1 or Slc15a2

7225. Transport of LysValPhe, Extracellular (reversible)
   H+ [cytosol] + Lysyl-Valyl-Phenylalanine [cytosol] -> H+ [extracellular] + Lysyl-Valyl-Phenylalanine [extracellular]
   Genes: Slc15a1 or Slc15a2

7226. Transport of LysValTrp, Extracellular
   H+ [extracellular] + Lysyl-Valyl-Tryptophan [extracellular] -> H+ [cytosol] + Lysyl-Valyl-Tryptophan [cytosol]
   Genes: Slc15a1 or Slc15a2

7227. Transport of LysValTrp, Extracellular (reversible)
   H+ [cytosol] + Lysyl-Valyl-Tryptophan [cytosol] -> H+ [extracellular] + Lysyl-Valyl-Tryptophan [extracellular]
   Genes: Slc15a1 or Slc15a2

7228. Transport of MetArgLeu, Extracellular
   H+ [extracellular] + Methionyl-Arginyl-Leucine [extracellular] -> H+ [cytosol] + Methionyl-Arginyl-Leucine [cytosol]
   Genes: Slc15a1 or Slc15a2

7229. Transport of MetArgLeu, Extracellular (reversible)
   H+ [cytosol] + Methionyl-Arginyl-Leucine [cytosol] -> H+ [extracellular] + Methionyl-Arginyl-Leucine [extracellular]
   Genes: Slc15a1 or Slc15a2

7230. Transport of MetAsntyr, Extracellular
   H+ [extracellular] + Methionyl-Asparaginyl-Tyrosine [extracellular] -> H+ [cytosol] + Methionyl-Asparaginyl-Tyrosine [cytosol]
   Genes: Slc15a1 or Slc15a2

7231. Transport of MetAsntyr, Extracellular (reversible)
   H+ [cytosol] + Methionyl-Asparaginyl-Tyrosine [cytosol] -> H+ [extracellular] + Methionyl-Asparaginyl-Tyrosine [extracellular]
   Genes: Slc15a1 or Slc15a2

7232. Transport of MetGlntyr, Extracellular
   H+ [extracellular] + Methionyl-Glutaminyl-Tyrosine [extracellular] -> H+ [cytosol] + Methionyl-Glutaminyl-Tyrosine [cytosol]
   Genes: Slc15a1 or Slc15a2

7233. Transport of MetGlntyr, Extracellular (reversible)
   H+ [cytosol] + Methionyl-Glutaminyl-Tyrosine [cytosol] -> H+ [extracellular] + Methionyl-Glutaminyl-Tyrosine [extracellular]
   Genes: Slc15a1 or Slc15a2

7234. Transport of MetGlyArg, Extracellular
   H+ [extracellular] + Methionyl-Glycyl-Arginine [extracellular] -> H+ [cytosol] + Methionyl-Glycyl-Arginine [cytosol]
   Genes: Slc15a1 or Slc15a2

7235. Transport of MetGlyArg, Extracellular (reversible)
   H+ [cytosol] + Methionyl-Glycyl-Arginine [cytosol] -> H+ [extracellular] + Methionyl-Glycyl-Arginine [extracellular]
   Genes: Slc15a1 or Slc15a2

7236. Transport of MetHisLys, Extracellular
   H+ [extracellular] + Methionyl-Histidyl-Lysine [extracellular] -> H+ [cytosol] + Methionyl-Histidyl-Lysine [cytosol]
   Genes: Slc15a1 or Slc15a2

7237. Transport of MetHisLys, Extracellular (reversible)
   H+ [cytosol] + Methionyl-Histidyl-Lysine [cytosol] -> H+ [extracellular] + Methionyl-Histidyl-Lysine [extracellular]
   Genes: Slc15a1 or Slc15a2

7238. Transport of MetMetIle, Extracellular
   H+ [extracellular] + Methionyl-Methionyl-Isoleucine [extracellular] -> H+ [cytosol] + Methionyl-Methionyl-Isoleucine [cytosol]
   Genes: Slc15a1 or Slc15a2

7239. Transport of MetMetIle, Extracellular (reversible)
   H+ [cytosol] + Methionyl-Methionyl-Isoleucine [cytosol] -> H+ [extracellular] + Methionyl-Methionyl-Isoleucine [extracellular]
   Genes: Slc15a1 or Slc15a2

7240. Transport of MetPheArg, Extracellular
   H+ [extracellular] + Methionyl-Phenylalanyl-Arginine [extracellular] -> H+ [cytosol] + Methionyl-Phenylalanyl-Arginine [cytosol]
   Genes: Slc15a1 or Slc15a2

7241. Transport of MetPheArg, Extracellular (reversible)
   H+ [cytosol] + Methionyl-Phenylalanyl-Arginine [cytosol] -> H+ [extracellular] + Methionyl-Phenylalanyl-Arginine [extracellular]
   Genes: Slc15a1 or Slc15a2

7242. Transport of MetTrpPhe, Extracellular
   H+ [extracellular] + Methionyl-Tryptophanyl-Phenylalanine [extracellular] -> H+ [cytosol] + Methionyl-Tryptophanyl-Phenylalanine [cytosol]
   Genes: Slc15a1 or Slc15a2

7243. Transport of MetTrpPhe, Extracellular (reversible)
   H+ [cytosol] + Methionyl-Tryptophanyl-Phenylalanine [cytosol] -> H+ [extracellular] + Methionyl-Tryptophanyl-Phenylalanine [extracellular]
   Genes: Slc15a1 or Slc15a2

7244. Transport of PheAsnMet, Extracellular
   H+ [extracellular] + Phenylalanyl-Asparaginyl-Methionine [extracellular] -> H+ [cytosol] + Phenylalanyl-Asparaginyl-Methionine [cytosol]
   Genes: Slc15a1 or Slc15a2

7245. Transport of PheAsnMet, Extracellular (reversible)
   H+ [cytosol] + Phenylalanyl-Asparaginyl-Methionine [cytosol] -> H+ [extracellular] + Phenylalanyl-Asparaginyl-Methionine [extracellular]
   Genes: Slc15a1 or Slc15a2

7246. Transport of PheAsp, Extracellular
   H+ [extracellular] + Phenylalanyl-Aspartate [extracellular] -> H+ [cytosol] + Phenylalanyl-Aspartate [cytosol]
   Genes: Slc15a1 or Slc15a2

7247. Transport of PheAsp, Extracellular (reversible)
   H+ [cytosol] + Phenylalanyl-Aspartate [cytosol] -> H+ [extracellular] + Phenylalanyl-Aspartate [extracellular]
   Genes: Slc15a1 or Slc15a2

7248. Transport of PheGlnPhe, Extracellular
   H+ [extracellular] + Phenylalanyl-Glutaminyl-Phenylalanine [extracellular] -> H+ [cytosol] + Phenylalanyl-Glutaminyl-Phenylalanine [cytosol]
   Genes: Slc15a1 or Slc15a2

7249. Transport of PheGlnPhe, Extracellular (reversible)
   H+ [cytosol] + Phenylalanyl-Glutaminyl-Phenylalanine [cytosol] -> H+ [extracellular] + Phenylalanyl-Glutaminyl-Phenylalanine [extracellular]
   Genes: Slc15a1 or Slc15a2

7250. Transport of PheLeu, Extracellular
   H+ [extracellular] + Phenylalanyl-Leucine [extracellular] -> H+ [cytosol] + Phenylalanyl-Leucine [cytosol]
   Genes: Slc15a1 or Slc15a2

7251. Transport of PheLeu, Extracellular (reversible)
   H+ [cytosol] + Phenylalanyl-Leucine [cytosol] -> H+ [extracellular] + Phenylalanyl-Leucine [extracellular]
   Genes: Slc15a1 or Slc15a2

7252. Transport of PheLeuAsp, Extracellular
   H+ [extracellular] + Phenylalanyl-Leucyl-Aspartate [extracellular] -> H+ [cytosol] + Phenylalanyl-Leucyl-Aspartate [cytosol]
   Genes: Slc15a1 or Slc15a2

7253. Transport of PheLeuAsp, Extracellular (reversible)
   H+ [cytosol] + Phenylalanyl-Leucyl-Aspartate [cytosol] -> H+ [extracellular] + Phenylalanyl-Leucyl-Aspartate [extracellular]
   Genes: Slc15a1 or Slc15a2

7254. Transport of PheLeuHis, Extracellular
   H+ [extracellular] + Phenylalanyl-Leucyl-Histidine [extracellular] -> H+ [cytosol] + Phenylalanyl-Leucyl-Histidine [cytosol]
   Genes: Slc15a1 or Slc15a2

7255. Transport of PheLeuHis, Extracellular (reversible)
   H+ [cytosol] + Phenylalanyl-Leucyl-Histidine [cytosol] -> H+ [extracellular] + Phenylalanyl-Leucyl-Histidine [extracellular]
   Genes: Slc15a1 or Slc15a2

7256. Transport of PheLysAla, Extracellular
   H+ [extracellular] + Phenylalanyl-Lysyl-Alanine [extracellular] -> H+ [cytosol] + Phenylalanyl-Lysyl-Alanine [cytosol]
   Genes: Slc15a1 or Slc15a2

7257. Transport of PheLysAla, Extracellular (reversible)
   H+ [cytosol] + Phenylalanyl-Lysyl-Alanine [cytosol] -> H+ [extracellular] + Phenylalanyl-Lysyl-Alanine [extracellular]
   Genes: Slc15a1 or Slc15a2

7258. Transport of PheLysPro, Extracellular
   H+ [extracellular] + Phenylalanyl-Lysyl-Proline [extracellular] -> H+ [cytosol] + Phenylalanyl-Lysyl-Proline [cytosol]
   Genes: Slc15a1 or Slc15a2

7259. Transport of PheLysPro, Extracellular (reversible)
   H+ [cytosol] + Phenylalanyl-Lysyl-Proline [cytosol] -> H+ [extracellular] + Phenylalanyl-Lysyl-Proline [extracellular]
   Genes: Slc15a1 or Slc15a2

7260. Transport of PhePhe, Extracellular
   H+ [extracellular] + Phenylalanyl-Phenylalanine [extracellular] -> H+ [cytosol] + Phenylalanyl-Phenylalanine [cytosol]
   Genes: Slc15a1 or Slc15a2

7261. Transport of PhePhe, Extracellular (reversible)
   H+ [cytosol] + Phenylalanyl-Phenylalanine [cytosol] -> H+ [extracellular] + Phenylalanyl-Phenylalanine [extracellular]
   Genes: Slc15a1 or Slc15a2

7262. Transport of PhePheAsn, Extracellular
   H+ [extracellular] + Phenylalanyl-Phenylalaninyl-Asparagine [extracellular] -> H+ [cytosol] + Phenylalanyl-Phenylalaninyl-Asparagine [cytosol]
   Genes: Slc15a1 or Slc15a2

7263. Transport of PhePheAsn, Extracellular (reversible)
   H+ [cytosol] + Phenylalanyl-Phenylalaninyl-Asparagine [cytosol] -> H+ [extracellular] + Phenylalanyl-Phenylalaninyl-Asparagine [extracellular]
   Genes: Slc15a1 or Slc15a2

7264. Transport of PhePheThr, Extracellular
   H+ [extracellular] + Phenylalanyl-Phenylalaninyl-Threonine [extracellular] -> H+ [cytosol] + Phenylalanyl-Phenylalaninyl-Threonine [cytosol]
   Genes: Slc15a1 or Slc15a2

7265. Transport of PhePheThr, Extracellular (reversible)
   H+ [cytosol] + Phenylalanyl-Phenylalaninyl-Threonine [cytosol] -> H+ [extracellular] + Phenylalanyl-Phenylalaninyl-Threonine [extracellular]
   Genes: Slc15a1 or Slc15a2

7266. Transport of PheProArg, Extracellular
   H+ [extracellular] + Phenylalanyl-Prolyl-Arginine [extracellular] -> H+ [cytosol] + Phenylalanyl-Prolyl-Arginine [cytosol]
   Genes: Slc15a1 or Slc15a2

7267. Transport of PheProArg, Extracellular (reversible)
   H+ [cytosol] + Phenylalanyl-Prolyl-Arginine [cytosol] -> H+ [extracellular] + Phenylalanyl-Prolyl-Arginine [extracellular]
   Genes: Slc15a1 or Slc15a2

7268. Transport of PheSerTrp, Extracellular
   H+ [extracellular] + Phenylalanyl-Seryl-Tryptophan [extracellular] -> H+ [cytosol] + Phenylalanyl-Seryl-Tryptophan [cytosol]
   Genes: Slc15a1 or Slc15a2

7269. Transport of PheSerTrp, Extracellular (reversible)
   H+ [cytosol] + Phenylalanyl-Seryl-Tryptophan [cytosol] -> H+ [extracellular] + Phenylalanyl-Seryl-Tryptophan [extracellular]
   Genes: Slc15a1 or Slc15a2

7270. Transport of PheThrLys, Extracellular
   H+ [extracellular] + Phenylalanyl-Threonyl-Lysine [extracellular] -> H+ [cytosol] + Phenylalanyl-Threonyl-Lysine [cytosol]
   Genes: Slc15a1 or Slc15a2

7271. Transport of PheThrLys, Extracellular (reversible)
   H+ [cytosol] + Phenylalanyl-Threonyl-Lysine [cytosol] -> H+ [extracellular] + Phenylalanyl-Threonyl-Lysine [extracellular]
   Genes: Slc15a1 or Slc15a2

7272. Transport of PheTrpLeu, Extracellular
   H+ [extracellular] + Phenylalanyl-Tryptophanyl-Leucine [extracellular] -> H+ [cytosol] + Phenylalanyl-Tryptophanyl-Leucine [cytosol]
   Genes: Slc15a1 or Slc15a2

7273. Transport of PheTrpLeu, Extracellular (reversible)
   H+ [cytosol] + Phenylalanyl-Tryptophanyl-Leucine [cytosol] -> H+ [extracellular] + Phenylalanyl-Tryptophanyl-Leucine [extracellular]
   Genes: Slc15a1 or Slc15a2

7274. Transport of Phetyr, Extracellular
   H+ [extracellular] + Phenylalanyl-Tyrosine [extracellular] -> H+ [cytosol] + Phenylalanyl-Tyrosine [cytosol]
   Genes: Slc15a1 or Slc15a2

7275. Transport of Phetyr, Extracellular (reversible)
   H+ [cytosol] + Phenylalanyl-Tyrosine [cytosol] -> H+ [extracellular] + Phenylalanyl-Tyrosine [extracellular]
   Genes: Slc15a1 or Slc15a2

7276. Transport of PhetyrGln, Extracellular
   H+ [extracellular] + Phenylalanyl-Tyrosinyl-Glutamine [extracellular] -> H+ [cytosol] + Phenylalanyl-Tyrosinyl-Glutamine [cytosol]
   Genes: Slc15a1 or Slc15a2

7277. Transport of PhetyrGln, Extracellular (reversible)
   H+ [cytosol] + Phenylalanyl-Tyrosinyl-Glutamine [cytosol] -> H+ [extracellular] + Phenylalanyl-Tyrosinyl-Glutamine [extracellular]
   Genes: Slc15a1 or Slc15a2

7278. Transport of PhetyrLys, Extracellular
   H+ [extracellular] + Phenylalanyl-Tyrosinyl-Lysine [extracellular] -> H+ [cytosol] + Phenylalanyl-Tyrosinyl-Lysine [cytosol]
   Genes: Slc15a1 or Slc15a2

7279. Transport of PhetyrLys, Extracellular (reversible)
   H+ [cytosol] + Phenylalanyl-Tyrosinyl-Lysine [cytosol] -> H+ [extracellular] + Phenylalanyl-Tyrosinyl-Lysine [extracellular]
   Genes: Slc15a1 or Slc15a2

7280. Transport of ProArgAsp, Extracellular
   H+ [extracellular] + Prolyl-Arginyl-Aspartate [extracellular] -> H+ [cytosol] + Prolyl-Arginyl-Aspartate [cytosol]
   Genes: Slc15a1 or Slc15a2

7281. Transport of ProArgAsp, Extracellular (reversible)
   H+ [cytosol] + Prolyl-Arginyl-Aspartate [cytosol] -> H+ [extracellular] + Prolyl-Arginyl-Aspartate [extracellular]
   Genes: Slc15a1 or Slc15a2

7282. Transport of ProArgCys, Extracellular
   H+ [extracellular] + Prolyl-Arginyl-Cysteine [extracellular] -> H+ [cytosol] + Prolyl-Arginyl-Cysteine [cytosol]
   Genes: Slc15a1 or Slc15a2

7283. Transport of ProArgCys, Extracellular (reversible)
   H+ [cytosol] + Prolyl-Arginyl-Cysteine [cytosol] -> H+ [extracellular] + Prolyl-Arginyl-Cysteine [extracellular]
   Genes: Slc15a1 or Slc15a2

7284. Transport of ProAsnCys, Extracellular
   H+ [extracellular] + Prolyl-Asparaginyl-Cysteine [extracellular] -> H+ [cytosol] + Prolyl-Asparaginyl-Cysteine [cytosol]
   Genes: Slc15a1 or Slc15a2

7285. Transport of ProAsnCys, Extracellular (reversible)
   H+ [cytosol] + Prolyl-Asparaginyl-Cysteine [cytosol] -> H+ [extracellular] + Prolyl-Asparaginyl-Cysteine [extracellular]
   Genes: Slc15a1 or Slc15a2

7286. Transport of ProCys, Extracellular
   H+ [extracellular] + Prolyl-Cysteine [extracellular] -> H+ [cytosol] + Prolyl-Cysteine [cytosol]
   Genes: Slc15a1 or Slc15a2

7287. Transport of ProCys, Extracellular (reversible)
   H+ [cytosol] + Prolyl-Cysteine [cytosol] -> H+ [extracellular] + Prolyl-Cysteine [extracellular]
   Genes: Slc15a1 or Slc15a2

7288. Transport of ProGlnPro, Extracellular
   H+ [extracellular] + Prolyl-Glutaminyl-Proline [extracellular] -> H+ [cytosol] + Prolyl-Glutaminyl-Proline [cytosol]
   Genes: Slc15a1 or Slc15a2

7289. Transport of ProGlnPro, Extracellular (reversible)
   H+ [cytosol] + Prolyl-Glutaminyl-Proline [cytosol] -> H+ [extracellular] + Prolyl-Glutaminyl-Proline [extracellular]
   Genes: Slc15a1 or Slc15a2

7290. Transport of ProGluLys, Extracellular
   H+ [extracellular] + Prolyl-Glutamatsyl-Lysine [extracellular] -> H+ [cytosol] + Prolyl-Glutamatsyl-Lysine [cytosol]
   Genes: Slc15a1 or Slc15a2

7291. Transport of ProGluLys, Extracellular (reversible)
   H+ [cytosol] + Prolyl-Glutamatsyl-Lysine [cytosol] -> H+ [extracellular] + Prolyl-Glutamatsyl-Lysine [extracellular]
   Genes: Slc15a1 or Slc15a2

7292. Transport of ProHis, Extracellular
   H+ [extracellular] + Prolyl-Histidine [extracellular] -> H+ [cytosol] + Prolyl-Histidine [cytosol]
   Genes: Slc15a1 or Slc15a2

7293. Transport of ProHis, Extracellular (reversible)
   H+ [cytosol] + Prolyl-Histidine [cytosol] -> H+ [extracellular] + Prolyl-Histidine [extracellular]
   Genes: Slc15a1 or Slc15a2

7294. Transport of ProHistyr, Extracellular
   H+ [extracellular] + Prolyl-Histidyl-Tyrosine [extracellular] -> H+ [cytosol] + Prolyl-Histidyl-Tyrosine [cytosol]
   Genes: Slc15a1 or Slc15a2

7295. Transport of ProHistyr, Extracellular (reversible)
   H+ [cytosol] + Prolyl-Histidyl-Tyrosine [cytosol] -> H+ [extracellular] + Prolyl-Histidyl-Tyrosine [extracellular]
   Genes: Slc15a1 or Slc15a2

7296. Transport of ProLeuArg, Extracellular
   H+ [extracellular] + Prolyl-Leucyl-Arginine [extracellular] -> H+ [cytosol] + Prolyl-Leucyl-Arginine [cytosol]
   Genes: Slc15a1 or Slc15a2

7297. Transport of ProLeuArg, Extracellular (reversible)
   H+ [cytosol] + Prolyl-Leucyl-Arginine [cytosol] -> H+ [extracellular] + Prolyl-Leucyl-Arginine [extracellular]
   Genes: Slc15a1 or Slc15a2

7298. Transport of ProLysPro, Extracellular
   H+ [extracellular] + Prolyl-Lysyl-Proline [extracellular] -> H+ [cytosol] + Prolyl-Lysyl-Proline [cytosol]
   Genes: Slc15a1 or Slc15a2

7299. Transport of ProLysPro, Extracellular (reversible)
   H+ [cytosol] + Prolyl-Lysyl-Proline [cytosol] -> H+ [extracellular] + Prolyl-Lysyl-Proline [extracellular]
   Genes: Slc15a1 or Slc15a2

7300. Transport of ProPhe, Extracellular
   H+ [extracellular] + Prolyl-Phenylalanine [extracellular] -> H+ [cytosol] + Prolyl-Phenylalanine [cytosol]
   Genes: Slc15a1 or Slc15a2

7301. Transport of ProPhe, Extracellular (reversible)
   H+ [cytosol] + Prolyl-Phenylalanine [cytosol] -> H+ [extracellular] + Prolyl-Phenylalanine [extracellular]
   Genes: Slc15a1 or Slc15a2

7302. Transport of ProProArg, Extracellular
   H+ [extracellular] + Prolyl-Prolyl-Arginine [extracellular] -> H+ [cytosol] + Prolyl-Prolyl-Arginine [cytosol]
   Genes: Slc15a1 or Slc15a2

7303. Transport of ProProArg, Extracellular (reversible)
   H+ [cytosol] + Prolyl-Prolyl-Arginine [cytosol] -> H+ [extracellular] + Prolyl-Prolyl-Arginine [extracellular]
   Genes: Slc15a1 or Slc15a2

7304. Transport of ProProPro, Extracellular
   H+ [extracellular] + Prolyl-Prolyl-Proline [extracellular] -> H+ [cytosol] + Prolyl-Prolyl-Proline [cytosol]
   Genes: Slc15a1 or Slc15a2

7305. Transport of ProProPro, Extracellular (reversible)
   H+ [cytosol] + Prolyl-Prolyl-Proline [cytosol] -> H+ [extracellular] + Prolyl-Prolyl-Proline [extracellular]
   Genes: Slc15a1 or Slc15a2

7306. Transport of ProTrpLys, Extracellular
   H+ [extracellular] + Prolyl-Tryptophanyl-Lysine [extracellular] -> H+ [cytosol] + Prolyl-Tryptophanyl-Lysine [cytosol]
   Genes: Slc15a1 or Slc15a2

7307. Transport of ProTrpLys, Extracellular (reversible)
   H+ [cytosol] + Prolyl-Tryptophanyl-Lysine [cytosol] -> H+ [extracellular] + Prolyl-Tryptophanyl-Lysine [extracellular]
   Genes: Slc15a1 or Slc15a2

7308. Transport of ProTrpThr, Extracellular
   H+ [extracellular] + Prolyl-Tryptophanyl-Threonine [extracellular] -> H+ [cytosol] + Prolyl-Tryptophanyl-Threonine [cytosol]
   Genes: Slc15a1 or Slc15a2

7309. Transport of ProTrpThr, Extracellular (reversible)
   H+ [cytosol] + Prolyl-Tryptophanyl-Threonine [cytosol] -> H+ [extracellular] + Prolyl-Tryptophanyl-Threonine [extracellular]
   Genes: Slc15a1 or Slc15a2

7310. Transport of ProValGln, Extracellular
   H+ [extracellular] + Prolyl-Valyl-Glutamine [extracellular] -> H+ [cytosol] + Prolyl-Valyl-Glutamine [cytosol]
   Genes: Slc15a1 or Slc15a2

7311. Transport of ProValGln, Extracellular (reversible)
   H+ [cytosol] + Prolyl-Valyl-Glutamine [cytosol] -> H+ [extracellular] + Prolyl-Valyl-Glutamine [extracellular]
   Genes: Slc15a1 or Slc15a2

7312. Transport of SerArgAla, Extracellular
   H+ [extracellular] + Seryl-Arginyl-Alanine [extracellular] -> H+ [cytosol] + Seryl-Arginyl-Alanine [cytosol]
   Genes: Slc15a1 or Slc15a2

7313. Transport of SerArgAla, Extracellular (reversible)
   H+ [cytosol] + Seryl-Arginyl-Alanine [cytosol] -> H+ [extracellular] + Seryl-Arginyl-Alanine [extracellular]
   Genes: Slc15a1 or Slc15a2

7314. Transport of SerArgTrp, Extracellular
   H+ [extracellular] + Seryl-Arginyl-Tryptophan [extracellular] -> H+ [cytosol] + Seryl-Arginyl-Tryptophan [cytosol]
   Genes: Slc15a1 or Slc15a2

7315. Transport of SerArgTrp, Extracellular (reversible)
   H+ [cytosol] + Seryl-Arginyl-Tryptophan [cytosol] -> H+ [extracellular] + Seryl-Arginyl-Tryptophan [extracellular]
   Genes: Slc15a1 or Slc15a2

7316. Transport of SerCysArg, Extracellular
   H+ [extracellular] + Seryl-Cysteinyl-Arginine [extracellular] -> H+ [cytosol] + Seryl-Cysteinyl-Arginine [cytosol]
   Genes: Slc15a1 or Slc15a2

7317. Transport of SerCysArg, Extracellular (reversible)
   H+ [cytosol] + Seryl-Cysteinyl-Arginine [cytosol] -> H+ [extracellular] + Seryl-Cysteinyl-Arginine [extracellular]
   Genes: Slc15a1 or Slc15a2

7318. Transport of SerGlyGlu, Extracellular
   H+ [extracellular] + Seryl-Glycyl-Glutamate [extracellular] -> H+ [cytosol] + Seryl-Glycyl-Glutamate [cytosol]
   Genes: Slc15a1 or Slc15a2

7319. Transport of SerGlyGlu, Extracellular (reversible)
   H+ [cytosol] + Seryl-Glycyl-Glutamate [cytosol] -> H+ [extracellular] + Seryl-Glycyl-Glutamate [extracellular]
   Genes: Slc15a1 or Slc15a2

7320. Transport of SerLysHis, Extracellular
   H+ [extracellular] + Seryl-Lysyl-Histidine [extracellular] -> H+ [cytosol] + Seryl-Lysyl-Histidine [cytosol]
   Genes: Slc15a1 or Slc15a2

7321. Transport of SerLysHis, Extracellular (reversible)
   H+ [cytosol] + Seryl-Lysyl-Histidine [cytosol] -> H+ [extracellular] + Seryl-Lysyl-Histidine [extracellular]
   Genes: Slc15a1 or Slc15a2

7322. Transport of SerPheLys, Extracellular
   H+ [extracellular] + Seryl-Phenylalanyl-Lysine [extracellular] -> H+ [cytosol] + Seryl-Phenylalanyl-Lysine [cytosol]
   Genes: Slc15a1 or Slc15a2

7323. Transport of SerPheLys, Extracellular (reversible)
   H+ [cytosol] + Seryl-Phenylalanyl-Lysine [cytosol] -> H+ [extracellular] + Seryl-Phenylalanyl-Lysine [extracellular]
   Genes: Slc15a1 or Slc15a2

7324. Transport of SerTrpHis, Extracellular
   H+ [extracellular] + Seryl-Tryptophanyl-Histidine [extracellular] -> H+ [cytosol] + Seryl-Tryptophanyl-Histidine [cytosol]
   Genes: Slc15a1 or Slc15a2

7325. Transport of SerTrpHis, Extracellular (reversible)
   H+ [cytosol] + Seryl-Tryptophanyl-Histidine [cytosol] -> H+ [extracellular] + Seryl-Tryptophanyl-Histidine [extracellular]
   Genes: Slc15a1 or Slc15a2

7326. Transport of ThrArgtyr, Extracellular
   H+ [extracellular] + Threonyl-Arginyl-Tyrosine [extracellular] -> H+ [cytosol] + Threonyl-Arginyl-Tyrosine [cytosol]
   Genes: Slc15a1 or Slc15a2

7327. Transport of ThrArgtyr, Extracellular (reversible)
   H+ [cytosol] + Threonyl-Arginyl-Tyrosine [cytosol] -> H+ [extracellular] + Threonyl-Arginyl-Tyrosine [extracellular]
   Genes: Slc15a1 or Slc15a2

7328. Transport of ThrAsntyr, Extracellular
   H+ [extracellular] + Threonyl-Asparaginyl-Tyrosine [extracellular] -> H+ [cytosol] + Threonyl-Asparaginyl-Tyrosine [cytosol]
   Genes: Slc15a1 or Slc15a2

7329. Transport of ThrAsntyr, Extracellular (reversible)
   H+ [cytosol] + Threonyl-Asparaginyl-Tyrosine [cytosol] -> H+ [extracellular] + Threonyl-Asparaginyl-Tyrosine [extracellular]
   Genes: Slc15a1 or Slc15a2

7330. Transport of ThrGlnGlu, Extracellular
   H+ [extracellular] + Threonyl-Glutaminyl-Glutamate [extracellular] -> H+ [cytosol] + Threonyl-Glutaminyl-Glutamate [cytosol]
   Genes: Slc15a1 or Slc15a2

7331. Transport of ThrGlnGlu, Extracellular (reversible)
   H+ [cytosol] + Threonyl-Glutaminyl-Glutamate [cytosol] -> H+ [extracellular] + Threonyl-Glutaminyl-Glutamate [extracellular]
   Genes: Slc15a1 or Slc15a2

7332. Transport of ThrGlntyr, Extracellular
   H+ [extracellular] + Threonyl-Glutaminyl-Tyrosine [extracellular] -> H+ [cytosol] + Threonyl-Glutaminyl-Tyrosine [cytosol]
   Genes: Slc15a1 or Slc15a2

7333. Transport of ThrGlntyr, Extracellular (reversible)
   H+ [cytosol] + Threonyl-Glutaminyl-Tyrosine [cytosol] -> H+ [extracellular] + Threonyl-Glutaminyl-Tyrosine [extracellular]
   Genes: Slc15a1 or Slc15a2

7334. Transport of ThrHisHis, Extracellular
   H+ [extracellular] + Threonyl-Histidinyl-Histidine [extracellular] -> H+ [cytosol] + Threonyl-Histidinyl-Histidine [cytosol]
   Genes: Slc15a1 or Slc15a2

7335. Transport of ThrHisHis, Extracellular (reversible)
   H+ [cytosol] + Threonyl-Histidinyl-Histidine [cytosol] -> H+ [extracellular] + Threonyl-Histidinyl-Histidine [extracellular]
   Genes: Slc15a1 or Slc15a2

7336. Transport of ThrIleArg, Extracellular
   H+ [extracellular] + Threonyl-Isoleucyl-Arginine [extracellular] -> H+ [cytosol] + Threonyl-Isoleucyl-Arginine [cytosol]
   Genes: Slc15a1 or Slc15a2

7337. Transport of ThrIleArg, Extracellular (reversible)
   H+ [cytosol] + Threonyl-Isoleucyl-Arginine [cytosol] -> H+ [extracellular] + Threonyl-Isoleucyl-Arginine [extracellular]
   Genes: Slc15a1 or Slc15a2

7338. Transport of ThrMetArg, Extracellular
   H+ [extracellular] + Threonyl-Methionyl-Arginine [extracellular] -> H+ [cytosol] + Threonyl-Methionyl-Arginine [cytosol]
   Genes: Slc15a1 or Slc15a2

7339. Transport of ThrMetArg, Extracellular (reversible)
   H+ [cytosol] + Threonyl-Methionyl-Arginine [cytosol] -> H+ [extracellular] + Threonyl-Methionyl-Arginine [extracellular]
   Genes: Slc15a1 or Slc15a2

7340. Transport of ThrPheArg, Extracellular
   H+ [extracellular] + Threonyl-Phenylalanyl-Arginine [extracellular] -> H+ [cytosol] + Threonyl-Phenylalanyl-Arginine [cytosol]
   Genes: Slc15a1 or Slc15a2

7341. Transport of ThrPheArg, Extracellular (reversible)
   H+ [cytosol] + Threonyl-Phenylalanyl-Arginine [cytosol] -> H+ [extracellular] + Threonyl-Phenylalanyl-Arginine [extracellular]
   Genes: Slc15a1 or Slc15a2

7342. Transport of ThrSerArg, Extracellular
   H+ [extracellular] + Threonyl-Seryl-Arginine [extracellular] -> H+ [cytosol] + Threonyl-Seryl-Arginine [cytosol]
   Genes: Slc15a1 or Slc15a2

7343. Transport of ThrSerArg, Extracellular (reversible)
   H+ [cytosol] + Threonyl-Seryl-Arginine [cytosol] -> H+ [extracellular] + Threonyl-Seryl-Arginine [extracellular]
   Genes: Slc15a1 or Slc15a2

7344. Transport of ThrThrArg, Extracellular
   H+ [extracellular] + Threonyl-Threonyl-Arginine [extracellular] -> H+ [cytosol] + Threonyl-Threonyl-Arginine [cytosol]
   Genes: Slc15a1 or Slc15a2

7345. Transport of ThrThrArg, Extracellular (reversible)
   H+ [cytosol] + Threonyl-Threonyl-Arginine [cytosol] -> H+ [extracellular] + Threonyl-Threonyl-Arginine [extracellular]
   Genes: Slc15a1 or Slc15a2